Pathway: 2-Oxocarboxylic acid metabolism - Ruminococcus lactaris
KEGG pathway rlr01210
Organism: Ruminococcus lactaris (Prokaryotes > Bacteria > Clostridia > Mediterraneibacter)
Derived from the reference map by orthology, which does not show that the pathway is active here.
Class: Pathway map

2-Oxocarboxylic acids, also called 2-oxo acids and alpha-keto acids, are the most elementary set of metabolites that includes pyruvate (2-oxopropanoate), 2-oxobutanoate, oxaloacetate (2-oxosuccinate) and 2-oxoglutarate. This diagram illustrates the architecture of chain extension and modification reaction modules for 2-oxocarboxylic acids. The chain extension module RM001 is a tricarboxylic pathway where acetyl-CoA derived carbon is used to extend the chain length by one. The chain modification modules RM002 (including RM032) and RM033, together with a reductive amination step (RC00006 or RC00036), generate basic and branched-chain amino acids, respectively. The modification module RM030 is used in the biosynthesis of glucosinolates, a class of plant secondary metabolites, for conversion to oxime followed by addition of thio-glucose moiety. Furthermore, the chain extension from 2-oxoadipate to 2-oxosuberate is followed by coenzyme B biosynthesis in methonogenic archaea.

## Valine/isoleucine biosynthesis, pyruvate => valine / 2-oxobutanoate => isoleucine (module M00019, complete in this genome)
(1) Pyruvate => (S)-2-Acetolactate. (S)-2-Acetolactate + CO2 <=> 2 Pyruvate (R00226, EC 2.2.1.6). Catalysed by acetolactate synthase I/II/III large subunit: ilvB (NQ541_05050), ilvB (NQ541_09060); acetolactate synthase I/III small subunit: ilvN (NQ541_06885), ilvN (NQ541_09055).
(2) (S)-2-Acetolactate <=> 3-Hydroxy-3-methyl-2-oxobutanoic acid (R05071, EC 1.1.1.86). Catalysed by ketol-acid reductoisomerase: ilvC (NQ541_06880).
(3) 3-Hydroxy-3-methyl-2-oxobutanoic acid => (R)-2,3-Dihydroxy-3-methylbutanoate. (R)-2,3-Dihydroxy-3-methylbutanoate + NADP+ <=> 3-Hydroxy-3-methyl-2-oxobutanoic acid + NADPH + H+ (R04440, EC 1.1.1.86). Catalysed by ketol-acid reductoisomerase: ilvC.
* Alternative to steps 2-3: (S)-2-Acetolactate => (R)-2,3-Dihydroxy-3-methylbutanoate. (R)-2,3-Dihydroxy-3-methylbutanoate + NADP+ <=> (S)-2-Acetolactate + NADPH + H+ (R04439, EC 1.1.1.86). Catalysed by ketol-acid reductoisomerase: ilvC.
(4) (R)-2,3-Dihydroxy-3-methylbutanoate => 3-Methyl-2-oxobutanoic acid. (R)-2,3-Dihydroxy-3-methylbutanoate <=> 3-Methyl-2-oxobutanoic acid + H2O (R04441, EC 4.2.1.9). Catalysed by dihydroxy-acid dehydratase: ilvD (NQ541_05045).
(5) 3-Methyl-2-oxobutanoic acid <=> L-Valine. L-Valine + 2-Oxoglutarate <=> 3-Methyl-2-oxobutanoic acid + L-Glutamate (R01214, EC 2.6.1.42). Catalysed by branched-chain amino acid aminotransferase: NQ541_01290.
(6) New starting compound: 2-Oxobutanoate => (S)-2-Aceto-2-hydroxybutanoate. Pyruvate + 2-Oxobutanoate <=> (S)-2-Aceto-2-hydroxybutanoate + CO2 (R08648, EC 2.2.1.6). Catalysed by acetolactate synthase I/II/III large subunit: ilvB; acetolactate synthase I/III small subunit: ilvN.
(7) (S)-2-Aceto-2-hydroxybutanoate <=> (R)-3-Hydroxy-3-methyl-2-oxopentanoate (R05069, EC 1.1.1.86). Catalysed by ketol-acid reductoisomerase: ilvC.
(8) (R)-3-Hydroxy-3-methyl-2-oxopentanoate => (R)-2,3-Dihydroxy-3-methylpentanoate. (R)-2,3-Dihydroxy-3-methylpentanoate + NADP+ <=> (R)-3-Hydroxy-3-methyl-2-oxopentanoate + NADPH + H+ (R05068, EC 1.1.1.86). Catalysed by ketol-acid reductoisomerase: ilvC.
(9) (R)-2,3-Dihydroxy-3-methylpentanoate => (S)-3-Methyl-2-oxopentanoic acid. (R)-2,3-Dihydroxy-3-methylpentanoate <=> (S)-3-Methyl-2-oxopentanoic acid + H2O (R05070, EC 4.2.1.9). Catalysed by dihydroxy-acid dehydratase: ilvD.
(10) (S)-3-Methyl-2-oxopentanoic acid <=> L-Isoleucine. L-Isoleucine + 2-Oxoglutarate <=> (S)-3-Methyl-2-oxopentanoic acid + L-Glutamate (R02199, EC 2.6.1.42). Catalysed by branched-chain amino acid aminotransferase: NQ541_01290.

## Citrate cycle, first carbon oxidation, oxaloacetate => 2-oxoglutarate (module M00010, complete in this genome)
(1) Oxaloacetate + Acetyl-CoA => Citrate. Citrate + CoA <=> Acetyl-CoA + H2O + Oxaloacetate (R00351, EC 2.3.3.1). Catalysed by citrate synthase: NQ541_01255, NQ541_11740.
(2) Citrate => Isocitrate. Citrate <=> cis-Aconitate + H2O (R01325, EC 4.2.1.3). Catalysed by aconitate hydratase: NQ541_00870. Then: Isocitrate <=> cis-Aconitate + H2O (R01900, EC 4.2.1.3). Catalysed by aconitate hydratase: NQ541_00870. Alternatively: Citrate <=> Isocitrate (R01324, EC 4.2.1.3). Catalysed by aconitate hydratase: NQ541_00870.
(3) Isocitrate => 2-Oxoglutarate. Isocitrate + NADP+ <=> Oxalosuccinate + NADPH + H+ (R01899, EC 1.1.1.42). Catalysed by isocitrate dehydrogenase: NQ541_06770. Then: Oxalosuccinate <=> 2-Oxoglutarate + CO2 (R00268, EC 1.1.1.42). Catalysed by isocitrate dehydrogenase: NQ541_06770. Alternatively: Isocitrate + NADP+ <=> 2-Oxoglutarate + CO2 + NADPH + H+ (R00267, EC 1.1.1.42). Catalysed by isocitrate dehydrogenase: NQ541_06770.

## Ornithine biosynthesis, glutamate => ornithine (module M00028, complete in this genome)
(1) L-Glutamate => N-Acetyl-L-glutamate. Acetyl-CoA + L-Glutamate <=> CoA + N-Acetyl-L-glutamate (R00259, EC 2.3.1.1). Catalysed by glutamate N-acetyltransferase / amino-acid N-acetyltransferase: argJ (NQ541_04020); N-acetylglutamate synthase: NQ541_04015.
(2) N-Acetyl-L-glutamate => N-Acetyl-L-glutamate 5-phosphate. ATP + N-Acetyl-L-glutamate <=> ADP + N-Acetyl-L-glutamate 5-phosphate (R02649, EC 2.7.2.8). Catalysed by acetylglutamate kinase: argB (NQ541_04025).
(3) N-Acetyl-L-glutamate 5-phosphate => N-Acetyl-L-glutamate 5-semialdehyde. N-Acetyl-L-glutamate 5-semialdehyde + Orthophosphate + NADP+ <=> N-Acetyl-L-glutamate 5-phosphate + NADPH + H+ (R03443, EC 1.2.1.38). Catalysed by N-acetyl-gamma-glutamyl-phosphate reductase: argC (NQ541_04010).
(4) N-Acetyl-L-glutamate 5-semialdehyde => N-Acetylornithine. N-Acetylornithine + 2-Oxoglutarate <=> N-Acetyl-L-glutamate 5-semialdehyde + L-Glutamate (R02283, EC 2.6.1.11). Catalysed by acetylornithine/N-succinyldiaminopimelate aminotransferase: NQ541_04030.
(5) N-Acetylornithine => L-Ornithine. N-Acetylornithine + L-Glutamate <=> L-Ornithine + N-Acetyl-L-glutamate (R02282, EC 2.3.1.35). Catalysed by glutamate N-acetyltransferase / amino-acid N-acetyltransferase: argJ.

## Leucine biosynthesis, 2-oxoisovalerate => 2-oxoisocaproate (module M00432, complete in this genome)
(1) 3-Methyl-2-oxobutanoic acid + Acetyl-CoA => alpha-Isopropylmalate. alpha-Isopropylmalate + CoA <=> Acetyl-CoA + 3-Methyl-2-oxobutanoic acid + H2O (R01213, EC 2.3.3.13). Catalysed by 2-isopropylmalate synthase: NQ541_05805.
(2) alpha-Isopropylmalate => (2R,3S)-3-Isopropylmalate. alpha-Isopropylmalate <=> 2-Isopropylmaleate + H2O (R03968, EC 4.2.1.33). Catalysed by 3-isopropylmalate/(R)-2-methylmalate dehydratase large subunit: leuC (NQ541_03570); 3-isopropylmalate/(R)-2-methylmalate dehydratase small subunit: leuD (NQ541_03575). Then: (2R,3S)-3-Isopropylmalate <=> 2-Isopropylmaleate + H2O (R04001, EC 4.2.1.33). Catalysed by 3-isopropylmalate/(R)-2-methylmalate dehydratase large subunit: leuC; 3-isopropylmalate/(R)-2-methylmalate dehydratase small subunit: leuD.
(3) (2R,3S)-3-Isopropylmalate => 4-Methyl-2-oxopentanoate. (2R,3S)-3-Isopropylmalate + NAD+ <=> (2S)-2-Isopropyl-3-oxosuccinate + NADH + H+ (R04426, EC 1.1.1.85). Catalysed by 3-isopropylmalate dehydrogenase: leuB (NQ541_05040). Then: 4-Methyl-2-oxopentanoate + CO2 <=> (2S)-2-Isopropyl-3-oxosuccinate (R01652). Non-enzymatic.

## Isoleucine biosynthesis, pyruvate => 2-oxobutanoate (module M00535, partly present)
(1) Pyruvate => (R)-2-Methylmalate. Reaction R07399. No gene is listed for this step.
(2) (R)-2-Methylmalate => 2-Methylmaleate. (R)-2-Methylmalate <=> 2-Methylmaleate + H2O (R03896, EC 4.2.1.35). Catalysed by 3-isopropylmalate/(R)-2-methylmalate dehydratase large subunit: leuC; 3-isopropylmalate/(R)-2-methylmalate dehydratase small subunit: leuD.
(3) 2-Methylmaleate => D-erythro-3-Methylmalate. 2-Methylmaleate + H2O <=> D-erythro-3-Methylmalate (R03898, EC 4.2.1.35). Catalysed by 3-isopropylmalate/(R)-2-methylmalate dehydratase large subunit: leuC; 3-isopropylmalate/(R)-2-methylmalate dehydratase small subunit: leuD.
(4) D-erythro-3-Methylmalate => 2-Oxobutanoate. 2-Oxobutanoate + CO2 + NADH + H+ <=> D-erythro-3-Methylmalate + NAD+ (R00994, EC 1.1.1.85). Catalysed by 3-isopropylmalate dehydrogenase: leuB.

## Further reactions
* L-Aspartate => 4-Phospho-L-aspartate. ATP + L-Aspartate <=> ADP + 4-Phospho-L-aspartate (R00480, EC 2.7.2.4). Catalysed by aspartate kinase: NQ541_05490.
* 4-Phospho-L-aspartate => L-Aspartate 4-semialdehyde. L-Aspartate 4-semialdehyde + Orthophosphate + NADP+ <=> 4-Phospho-L-aspartate + NADPH + H+ (R02291, EC 1.2.1.11). Catalysed by aspartate-semialdehyde dehydrogenase: asd (NQ541_03565).
* 2-Oxoglutarate <=> L-Glutamate. L-Alanine + 2-Oxoglutarate <=> Pyruvate + L-Glutamate (R00258, EC 2.6.1.2). Catalysed by alanine-synthesizing transaminase: NQ541_05250.
* Links 2-Oxoglutarate + L-Phenylalanine and L-Glutamate + Phenylpyruvate. L-Phenylalanine + 2-Oxoglutarate <=> Phenylpyruvate + L-Glutamate (R00694, EC 2.6.1.1). Catalysed by aspartate aminotransferase: NQ541_04365.
* Links 2-Oxoglutarate + L-Tyrosine and L-Glutamate + 3-(4-Hydroxyphenyl)pyruvate. L-Tyrosine + 2-Oxoglutarate <=> 3-(4-Hydroxyphenyl)pyruvate + L-Glutamate (R00734, EC 2.6.1.1). Catalysed by aspartate aminotransferase: NQ541_04365.
* Pyruvate => Acetyl-CoA. 2 Reduced ferredoxin + Acetyl-CoA + CO2 + 2 H+ <=> 2 Oxidized ferredoxin + Pyruvate + CoA (R01196, EC 1.2.7.1). Catalysed by pyruvate-ferredoxin/flavodoxin oxidoreductase: nifJ (NQ541_09645).
* Pyruvate => Acetyl-CoA. Pyruvate + CoA + Oxidized flavodoxin <=> Acetyl-CoA + CO2 + Reduced flavodoxin (R10866, EC 1.2.8.1). Catalysed by pyruvate-ferredoxin/flavodoxin oxidoreductase: nifJ.
* 2-Oxobutanoate <=> (S)-2-Aminobutanoate. (S)-2-Aminobutanoate + 2-Oxoglutarate <=> 2-Oxobutanoate + L-Glutamate (R10991, EC 2.6.1.42). Catalysed by branched-chain amino acid aminotransferase: NQ541_01290.
* Oxaloacetate <=> L-Aspartate. L-Aspartate + 2-Oxoglutarate <=> Oxaloacetate + L-Glutamate (R00355, EC 2.6.1.1). Catalysed by aspartate aminotransferase: NQ541_04365.
* alpha-Isopropylmalate => (2R,3S)-3-Isopropylmalate. (2R,3S)-3-Isopropylmalate <=> alpha-Isopropylmalate (R10170, EC 4.2.1.33). Catalysed by 3-isopropylmalate/(R)-2-methylmalate dehydratase large subunit: leuC; 3-isopropylmalate/(R)-2-methylmalate dehydratase small subunit: leuD.
* (2R,3S)-3-Isopropylmalate => 4-Methyl-2-oxopentanoate. (2R,3S)-3-Isopropylmalate + NAD+ <=> 4-Methyl-2-oxopentanoate + CO2 + NADH + H+ (R10052, EC 1.1.1.85). Catalysed by 3-isopropylmalate dehydrogenase: leuB.
* 4-Methyl-2-oxopentanoate <=> L-Leucine. L-Leucine + 2-Oxoglutarate <=> 4-Methyl-2-oxopentanoate + L-Glutamate (R01090, EC 2.6.1.42). Catalysed by branched-chain amino acid aminotransferase: NQ541_01290.
* 2-(2'-Methylthio)ethylmalic acid <=> 3-(2'-Methylthio)ethylmalic acid (R08620, EC 4.2.1.170). Catalysed by 3-isopropylmalate/(R)-2-methylmalate dehydratase large subunit: leuC.
* Links 2-Oxo-5-methylthiopentanoic acid and Homomethionine. 2-Oxo-5-methylthiopentanoic acid + L-Amino acid <=> Homomethionine + 2-Oxo acid (R08622, EC 2.6.1.-). Catalysed by branched-chain amino acid aminotransferase: NQ541_01290.
* 2-(3'-Methylthio)propylmalic acid <=> 3-(3'-Methylthio)propylmalic acid (R08624, EC 4.2.1.170). Catalysed by 3-isopropylmalate/(R)-2-methylmalate dehydratase large subunit: leuC.
* Links 2-Oxo-6-methylthiohexanoic acid and Dihomomethionine. 2-Oxo-6-methylthiohexanoic acid + L-Amino acid <=> Dihomomethionine + 2-Oxo acid (R08626, EC 2.6.1.-). Catalysed by branched-chain amino acid aminotransferase: NQ541_01290.
* 2-(4'-Methylthio)butylmalic acid <=> 3-(4'-Methylthio)butylmalic acid (R08628, EC 4.2.1.170). Catalysed by 3-isopropylmalate/(R)-2-methylmalate dehydratase large subunit: leuC.
* 2-(5'-Methylthio)pentylmalic acid <=> 3-(5'-Methylthio)pentylmalic acid (R08634, EC 4.2.1.170). Catalysed by 3-isopropylmalate/(R)-2-methylmalate dehydratase large subunit: leuC.
* 2-(6'-Methylthio)hexylmalic acid <=> 3-(6'-Methylthio)hexylmalic acid (R08641, EC 4.2.1.170). Catalysed by 3-isopropylmalate/(R)-2-methylmalate dehydratase large subunit: leuC.
* 2-(7'-Methylthio)heptylmalic acid <=> 3-(7'-Methylthio)heptylmalic acid (R08645, EC 4.2.1.170). Catalysed by 3-isopropylmalate/(R)-2-methylmalate dehydratase large subunit: leuC.

## Modules complete in this genome
* Valine/isoleucine biosynthesis, pyruvate => valine / 2-oxobutanoate => isoleucine (M00019)
* Ornithine biosynthesis, glutamate => ornithine (M00028)
* Citrate cycle, first carbon oxidation, oxaloacetate => 2-oxoglutarate (M00010)
* Leucine biosynthesis, 2-oxoisovalerate => 2-oxoisocaproate (M00432)
* Pyruvate oxidation, pyruvate => acetyl-CoA (M00307)

## Related pathways
* Citrate cycle (TCA cycle); Arginine biosynthesis; Alanine, aspartate and glutamate metabolism; Glycine, serine and threonine metabolism; Cysteine and methionine metabolism; Valine, leucine and isoleucine biosynthesis; Lysine biosynthesis; Pyruvate metabolism; Propanoate metabolism; Methane metabolism
